Nucleotide salvage pathway in Clostridium bifermentans ATCC 19299
Subsystem of AGORA 1.03 Clostridium bifermentans ATCC 19299, a genome-scale metabolic model of Clostridium bifermentans ATCC 19299. It holds 4 reactions and 5 genes.

1. Adenine Phosphoribosyltransferase (ADPT), EC 2.4.2.7, 2.4.2.8
   Adenine + 5-Phospho-alpha-D-ribose 1-diphosphate → AMP + Diphosphate  (cytosol)
   Genes: g.208271.CDS.789

2. Guanine Phosphoribosyltransferase (GUAPRT), EC 2.4.2.22, 2.4.2.7, 2.4.2.8
   Guanine + 5-Phospho-alpha-D-ribose 1-diphosphate → GMP + Diphosphate  (cytosol)
   Genes: g.208271.CDS.2289 or g.208271.CDS.2553

3. Hypoxanthine Phosphoribosyltransferase (Hypoxanthine) (HXPRT), EC 2.4.2.8
   Hypoxanthine + 5-Phospho-alpha-D-ribose 1-diphosphate → IMP + Diphosphate  (cytosol)
   Genes: g.208271.CDS.2553 or g.208271.CDS.2289

4. uracil phosphoribosyltransferase (UPPRT), EC 2.4.2.9
   5-Phospho-alpha-D-ribose 1-diphosphate + uracil → Diphosphate + UMP  (cytosol)
   Genes: g.208271.CDS.2677 and (g.208271.CDS.2416 or g.208271.CDS.2677)

Genes: g.208271.CDS.789, g.208271.CDS.2289, g.208271.CDS.2553, g.208271.CDS.2677, g.208271.CDS.2416